Cardiolipin Biosynthesis CL(8:0/13:0/24:0/a-25:0) (SMP0228648)

Organism: Homo sapiens
Category: Metabolite Pathway / Metabolic

Description:
Cardiolipin (CL) is an important component of the inner mitochondrial membrane where it constitutes about 20% of the total lipid composition. It is essential for the optimal function of numerous enzymes that are involved in mitochondrial energy metabolism (Wikipedia). Cardiolipin biosynthesis occurs mainly in the mitochondria, but there also exists an alternative synthesis route for CDP-diacylglycerol that takes place in the endoplasmic reticulum. This second route may supplement this pathway. All membrane-localized enzymes are coloured dark green in the image. First, dihydroxyacetone phosphate (or glycerone phosphate) from glycolysis is used by the cytosolic enzyme glycerol-3-phosphate dehydrogenase [NAD(+)] to synthesize sn-glycerol 3-phosphate. Second, the mitochondrial outer membrane enzyme glycerol-3-phosphate acyltransferase esterifies an acyl-group to the sn-1 position of sn-glycerol 3-phosphate to form 1-acyl-sn-glycerol 3-phosphate (lysophosphatidic acid or LPA). Third, the enzyme 1-acyl-sn-glycerol-3-phosphate acyltransferase converts LPA into phosphatidic acid (PA or 1,2-diacyl-sn-glycerol 3-phosphate) by esterifying an acyl-group to the sn-2 position of the glycerol backbone. PA is then transferred to the inner mitochondrial membrane to continue cardiolipin synthesis. Fourth, magnesium-dependent phosphatidate cytidylyltransferase catalyzes the conversion of PA into CDP-diacylglycerol. Fifth, CDP-diacylglycerol--glycerol-3-phosphate 3-phosphatidyltransferase synthesizes phosphatidylglycerophosphate (PGP). Sixth, phosphatidylglycerophosphatase and protein-tyrosine phosphatase dephosphorylates PGP to form phosphatidylglycerol (PG). Last, cardiolipin synthase catalyzes the synthesis of cardiolipin by transferring a phosphatidyl group from a second CDP-diacylglycerol to PG. It requires a divalent metal cation cofactor.

Proteins:
Glycerol-3-phosphate dehydrogenase [NAD(+)], cytoplasmic (GPD1, P21695); 1-Acyl-sn-glycerol-3-phosphate acyltransferase epsilon (AGPAT5, Q9NUQ2); Phosphatidate cytidylyltransferase 2 (CDS2, O95674); CDP-diacylglycerol--glycerol-3-phosphate 3-phosphatidyltransferase, mitochondrial (PGS1, Q32NB8); Phosphatidylglycerophosphatase and protein-tyrosine phosphatase 1 (PTPMT1, Q8WUK0); Cardiolipin synthase (CRLS1, Q9UJA2); Glycerol-3-phosphate acyltransferase

Genes in the diagram:
GPAM

Metabolites:
Coenzyme A; Cytidine monophosphate; Cytidine triphosphate; Dihydroxyacetone phosphate; Glycerol 3-phosphate; Hydrogen Ion; LysoPA(8:0/0:0); NAD; NADH; Octanoyl-CoA; PA(8:0/13:0); PG(16:0/16:0); Phosphate; Pyrophosphate; Tridecanoyl-CoA; Water

Reactions among these elements:
1. Dihydroxyacetone phosphate + NADH => Glycerol 3-phosphate + NAD; catalysed by Glycerol-3-phosphate dehydrogenase [NAD(+)], cytoplasmic (GPD1)
2. Octanoyl-CoA + Glycerol 3-phosphate => Coenzyme A + LysoPA(8:0/0:0); catalysed by Glycerol-3-phosphate acyltransferase (GPAM)
3. LysoPA(8:0/0:0) + Tridecanoyl-CoA => Coenzyme A + PA(8:0/13:0); catalysed by 1-Acyl-sn-glycerol-3-phosphate acyltransferase epsilon

References:
PMID 16678169, PMID 21173190, PMID 22409430, PMID 16460752, PMID 24549054, PMID 7772607, PMID 14702039, PMID 17974005